ROS Detoxification in an organism or community that the file does not name
Subsystem of TgondiiRH (maureencarey/paradigm), a genome-scale metabolic model of an organism or community that the file does not name. It holds 4 reactions.
The model file names no subsystems; reactions are grouped by the subsystem or pathway that their identifiers have in BiGG, VMH, KEGG or MetaCyc, so a group may be only a fragment of its pathway.

reaction | equation | compartment | EC | gene rule | PMID
Superoxide dismutase | 2 H+ + 2 Superoxide anion → Hydrogen peroxide + O2 | cytoplasm | 1.15.1.1 | - | -
Catalase | 2 Hydrogen peroxide → 2 H2O + O2 | cytoplasm | 1.11.1.6, 1.11.1.21 | - | -
Catalase | 2 Hydrogen peroxide → 2 H2O + O2 | mitochondrion | 1.11.1.6, 1.11.1.21 | - | -
Superoxide dismutase | 2 H+ + 2 Superoxide anion → Hydrogen peroxide + O2 | mitochondrion | 1.15.1.1 | - | -